Vitamin B6 metabolism in Vreelandella boliviensis LC1
Subsystem of iAL1080 - Vreelandella boliviensis LC1 genome-scale metabolic model (liandut/iAL1080_ModelQCer), a genome-scale metabolic model of Vreelandella boliviensis LC1. It holds 3 reactions and 2 genes.
The model file names no subsystems; reactions are grouped by the subsystem or pathway that their identifiers have in BiGG, VMH, KEGG or MetaCyc, so a group may be only a fragment of its pathway.

1. Pyridoxamine-pyruvic transaminase
   Pyridoxamine + Pyruvate <=> L-Alanine + Pyridoxal  (cytosol)

2. Pyridoxine:NADP+ 4-oxidoreductase, EC 1.1.1.65
   H+ + NADPH + Pyridoxal <=> NADP+ + Pyridoxine  (cytosol)
   Genes: EHJ94613_1

3. Pyridoxine oxidase, EC 1.1.3.12, 1.4.3.5
   O2 + Pyridoxine => Hydrogen peroxide + Pyridoxal  (cytosol)
   Genes: EHJ91775_1